Path2Models BMID000000141196: alpha-Linolenic acid metabolism
Organism: Frankia sp. (strain CcI3)
10 reactions and 18 genes.
The model assigns no subsystems; reactions are grouped by the KEGG pathway of their KEGG reaction, so a group may be only a fragment of its pathway. Arrows are two-way because the pipeline did not curate directions.

reaction | equation | compartment | EC | gene rule | PMID
R07899 | CoA + OPC4-3-ketoacyl-CoA <=> acetyl-CoA(4-) + jasmonoyl-CoA | intracellular | 2.3.1.16 | Francci3_1330 or Francci3_2474 or Francci3_2997 or MetaCyc_GI1F_1355_MONOMER or MetaCyc_GI1F_3032_MONOMER | -
R07902 | H2O + jasmonoyl-CoA <=> H(+) + CoA + (+)-7-iso-jasmonate | intracellular | 3.1.2.20, 3.2.1.- | MetaCyc_GI1F_4031_MONOMER | -
R07895 | CoA + OPC6-3-ketoacyl-CoA <=> acetyl-CoA(4-) + OPC4-CoA | intracellular | 2.3.1.16 | Francci3_1330 or Francci3_2474 or Francci3_2997 or MetaCyc_GI1F_1355_MONOMER or MetaCyc_GI1F_3032_MONOMER | -
R07891 | CoA + OPC8-3-ketoacyl-CoA <=> acetyl-CoA(4-) + OPC6-CoA | intracellular | 2.3.1.16 | Francci3_1330 or Francci3_2474 or Francci3_2997 or MetaCyc_GI1F_1355_MONOMER or MetaCyc_GI1F_3032_MONOMER | -
R07893 | H2O + OPC6-trans-2-enoyl-CoA <=> OPC6-3-hydroxyacyl-CoA | intracellular | 4.2.1.17, 4.2.1.74 | MetaCyc_GI1F_2489_MONOMER or MetaCyc_GI1F_2490_MONOMER or MetaCyc_GI1F_115_MONOMER or MetaCyc_GI1F_1707_MONOMER or MetaCyc_GI1F_2488_MONOMER or MetaCyc_GI1F_2895_MONOMER or MetaCyc_GI1F_3466_MONOMER or MetaCyc_GI1F_3710_MONOMER | -
R07894 | H(+) + NADH(2-) + OPC6-3-ketoacyl-CoA <=> OPC6-3-hydroxyacyl-CoA + NAD(+) | intracellular | 1.1.1.211, 1.1.1.35 | MetaCyc_GI1F_1018_MONOMER or MetaCyc_GI1F_1354_MONOMER or MetaCyc_GI1F_3742_MONOMER or MetaCyc_GI1F_4197_MONOMER | -
R07898 | H(+) + NADH(2-) + OPC4-3-ketoacyl-CoA <=> OPC4-3-hydroxyacyl-CoA + NAD(+) | intracellular | 1.1.1.211, 1.1.1.35 | MetaCyc_GI1F_1018_MONOMER or MetaCyc_GI1F_1354_MONOMER or MetaCyc_GI1F_3742_MONOMER or MetaCyc_GI1F_4197_MONOMER | -
R07897 | H2O + OPC4-trans-2-enoyl-CoA <=> OPC4-3-hydroxyacyl-CoA | intracellular | 4.2.1.17, 4.2.1.74 | MetaCyc_GI1F_2489_MONOMER or MetaCyc_GI1F_2490_MONOMER or MetaCyc_GI1F_115_MONOMER or MetaCyc_GI1F_1707_MONOMER or MetaCyc_GI1F_2488_MONOMER or MetaCyc_GI1F_2895_MONOMER or MetaCyc_GI1F_3466_MONOMER or MetaCyc_GI1F_3710_MONOMER | -
R07890 | H(+) + NADH(2-) + OPC8-3-ketoacyl-CoA <=> OPC8-3-hydroxyacyl-CoA + NAD(+) | intracellular | 1.1.1.211, 1.1.1.35 | MetaCyc_GI1F_1018_MONOMER or MetaCyc_GI1F_1354_MONOMER or MetaCyc_GI1F_3742_MONOMER or MetaCyc_GI1F_4197_MONOMER | -
R07889 | H2O + OPC8-trans-2-enoyl-CoA <=> OPC8-3-hydroxyacyl-CoA | intracellular | 4.2.1.17, 4.2.1.74 | MetaCyc_GI1F_2489_MONOMER or MetaCyc_GI1F_2490_MONOMER or MetaCyc_GI1F_115_MONOMER or MetaCyc_GI1F_1707_MONOMER or MetaCyc_GI1F_2488_MONOMER or MetaCyc_GI1F_2895_MONOMER or MetaCyc_GI1F_3466_MONOMER or MetaCyc_GI1F_3710_MONOMER | -

Genes: Francci3_1330, Francci3_2474, Francci3_2997, MetaCyc_GI1F_1355_MONOMER, MetaCyc_GI1F_3032_MONOMER, MetaCyc_GI1F_2489_MONOMER, MetaCyc_GI1F_2490_MONOMER, MetaCyc_GI1F_115_MONOMER, MetaCyc_GI1F_1707_MONOMER, MetaCyc_GI1F_2488_MONOMER, MetaCyc_GI1F_2895_MONOMER, MetaCyc_GI1F_3466_MONOMER, MetaCyc_GI1F_3710_MONOMER, MetaCyc_GI1F_1018_MONOMER, MetaCyc_GI1F_1354_MONOMER, MetaCyc_GI1F_3742_MONOMER, MetaCyc_GI1F_4197_MONOMER, MetaCyc_GI1F_4031_MONOMER